Quorum sensing - Halomicrobium mukohataei JP60
KEGG pathway halz02024
Organism: Halomicrobium mukohataei JP60 (Prokaryotes > Archaea > Methanobacteriota > Halomicrobium)
Genes are placed on KEGG's reference pathway by orthology. The organism may not use every step.
Class: Cellular Processes > Cellular community - prokaryotes

[Genes]
* pabB (E5139_01930): aminodeoxychorismate synthase, component I [K01657; EC 4.1.3.27]
* trpE (E5139_11965): anthranilate synthase component I [K01657; EC 4.1.3.27]
* E5139_01925: aminodeoxychorismate/anthranilate synthase component II [K01658; EC 4.1.3.27]
* E5139_11960: aminodeoxychorismate/anthranilate synthase component II [K01658; EC 4.1.3.27]
* E5139_15890: extracellular solute-binding protein [K02055]
* E5139_15895: ABC transporter permease subunit [K02053]
* E5139_15900: ABC transporter permease subunit [K02053]
* E5139_15905: ABC transporter ATP-binding protein [K02052]
* E5139_15775: ABC transporter substrate-binding protein [K01999]
* E5139_15790: branched-chain amino acid ABC transporter permease [K01997]
* E5139_15795: branched-chain amino acid ABC transporter permease [K01998]
* E5139_15780: ABC transporter ATP-binding protein [K01995]
* E5139_15785: ABC transporter ATP-binding protein [K01996]
* E5139_03570: ABC transporter substrate-binding protein [K02035]
* E5139_03870: ABC transporter substrate-binding protein [K02035]
* E5139_04380: ABC transporter substrate-binding protein [K02035]
* E5139_09120: ABC transporter substrate-binding protein [K02035]
* E5139_11115: ABC transporter substrate-binding protein [K02035]
* E5139_03565: ABC transporter permease [K02033]
* E5139_03865: ABC transporter permease [K02033]
* E5139_04375: ABC transporter permease [K02033]
* E5139_05830: ABC transporter permease [K02033]
* E5139_09125: ABC transporter permease [K02033]
* E5139_11110: ABC transporter permease [K02033]
* E5139_03560: ABC transporter permease [K02034]
* E5139_03860: ABC transporter permease [K02034]
* E5139_04370: ABC transporter permease [K02034]
* E5139_05825: ABC transporter permease [K02034]
* E5139_09130: ABC transporter permease [K02034]
* E5139_11105: ABC transporter permease [K02034]
* E5139_03555: ABC transporter ATP-binding protein [K02031]
* E5139_03855: ABC transporter ATP-binding protein [K02031]
* E5139_04385: ABC transporter ATP-binding protein [K02031]
* E5139_05820: ABC transporter ATP-binding protein [K02031]
* E5139_09135: ABC transporter ATP-binding protein [K02031]
* E5139_11100: ABC transporter ATP-binding protein [K02031]
* E5139_05815: ATP-binding cassette domain-containing protein [K02032]
* E5139_00980: peptidase S8/S53 subtilisin kexin sedolisin [K14645; EC 3.4.21.-]
* E5139_01495: PKD domain-containing protein [K14645; EC 3.4.21.-]
* secY (E5139_12375): preprotein translocase subunit SecY [K03076]
* ftsY (E5139_09320): signal recognition particle-docking protein FtsY [K03110]
* E5139_09305: signal recognition particle protein [K03106; EC 3.6.5.4]
